iJB785 (BioModels BIOMD0000001083): Ascorbate and aldarate metabolism
Organism: an unnamed organism
1 reaction and 1 gene.
The model assigns no subsystems; reactions are grouped by the KEGG pathway of their KEGG reaction, so a group may be only a fragment of its pathway.

1. UDPglucose 6-dehydrogenase (UDPGD), EC 1.1.1.22
   H2O + 2 NAD+ + UDPglucose -> 3 H+ + 2 NADH + UDP-D-glucuronate  (cytosol)
   Genes: SYNPCC7942_RS05000